b2276_del (aarthi31/MetQuest-OLD): Arginine and proline metabolism
Organism: Escherichia coli str. K-12 substr. MG1655
44 reactions and 39 genes.
The model file names no subsystems; reactions are grouped by the subsystem or pathway that their identifiers have in BiGG, VMH, KEGG or MetaCyc, so a group may be only a fragment of its pathway.

- N2 Acetyl L ornithine + H2O => Acetate + Ornithine in the cytosol. acetylornithine deacetylase (EC 3.5.1.14, 3.5.1.16), encoded by argE.
- Carbamoyl phosphate + Ornithine <=> L Citrulline + H + Phosphate in the cytosol. ornithine carbamoyltransferase (EC 2.1.3.3), encoded by argI or argF.
- L Aspartate + ATP + L Citrulline => AMP + N omega L Arginino succinate + H + Diphosphate in the cytosol. argininosuccinate synthase (EC 6.3.4.5), encoded by argG.
- N omega L Arginino succinate <=> L Arginine + Fumarate in the cytosol. argininosuccinate lyase (EC 4.3.2.1), encoded by argH.
- L Arginine + H => Agmatine + CO2 in the cytosol. arginine decarboxylase (EC 4.1.1.19), encoded by adiA.
- Agmatine + H2O => Putrescine + Urea in the cytosol. agmatinase (EC 3.5.3.11), encoded by speB.
- 2 Oxoglutarate + Putrescine => 4 Aminobutanal + L Glutamate in the cytosol. Putrescine Transaminase (EC 2.6.1.29, 2.6.1.82), encoded by patA.
- 4 Aminobutanal + H2O + Nicotinamide adenine dinucleotide => 4 Aminobutanoate + 2 H + Nicotinamide adenine dinucleotide reduced in the cytosol. Aminobutyraldehyde dehydrogenase (EC 1.2.1.-, 1.2.1.19, 1.2.1.3), encoded by patD.
- 4 Aminobutanoate + 2 Oxoglutarate => L Glutamate + Succinic semialdehyde in the cytosol. 4 aminobutyrate transaminase (EC 2.6.1.19), encoded by gabT or puuE.
- Acetyl CoA + L Glutamate => N Acetyl L glutamate + Coenzyme A + H in the cytosol. N acetylglutamate synthase (EC 2.3.1.1), encoded by argA.
- N Acetyl L glutamate + ATP => N Acetyl L glutamyl 5 phosphate + ADP in the cytosol. acetylglutamate kinase (EC 2.7.2.8), encoded by argB.
- N Acetyl L glutamate 5 semialdehyde + Nicotinamide adenine dinucleotide phosphate + Phosphate <=> N Acetyl L glutamyl 5 phosphate + H + Nicotinamide adenine dinucleotide phosphate reduced in the cytosol. N acetyl g glutamyl phosphate reductase (EC 1.2.1.38), encoded by argC.
- N2 Acetyl L ornithine + 2 Oxoglutarate <=> N Acetyl L glutamate 5 semialdehyde + L Glutamate in the cytosol. acetylornithine transaminase (EC 2.6.1.11), encoded by argD or astC.
- N Acetyl L glutamate 5 semialdehyde + H2O => Acetate + L Glutamate 5 semialdehyde in the cytosol. N acetylornithine deacetylase, encoded by argE.
- L Glutamate 5 semialdehyde => 1 Pyrroline 5 carboxylate + H2O + H in the cytosol. L glutamate 5 semialdehyde dehydratase spontaneous, spontaneous (no gene).
- 1 Pyrroline 5 carboxylate + 2 H2O + Nicotinamide adenine dinucleotide => L Glutamate + H + Nicotinamide adenine dinucleotide reduced in the cytosol. 1 pyrroline 5 carboxylate dehydrogenase (EC 1.2.1.88, 1.5.1.12), encoded by putA.
- ATP + L Glutamate => ADP + L Glutamate 5 phosphate in the cytosol. glutamate 5 kinase (EC 2.7.2.11), encoded by proB.
- L Glutamate 5 phosphate + H + Nicotinamide adenine dinucleotide phosphate reduced => L Glutamate 5 semialdehyde + Nicotinamide adenine dinucleotide phosphate + Phosphate in the cytosol. glutamate 5 semialdehyde dehydrogenase (EC 1.2.1.41), encoded by proA.
- 2 keto 4 methylthiobutyrate + L Glutamate => 2 Oxoglutarate + L Methionine in the cytosol. 2 keto 4 methylthiobutyrate transamination (EC 2.6.1.5, 2.6.1.57), no gene assigned.
- 2 Oxoglutarate + N2 Succinyl L ornithine => L Glutamate + N2 Succinyl L glutamate 5 semialdehyde in the cytosol. Succinylornithine transaminase (EC 2.6.1.81), encoded by astC.
- H2O + Nicotinamide adenine dinucleotide + N2 Succinyl L glutamate 5 semialdehyde => 2 H + Nicotinamide adenine dinucleotide reduced + N2 Succinyl L glutamate in the cytosol. Succinylglutamic semialdehyde dehydrogenase (EC 1.2.1.71), encoded by astD.
- H2O + N2 Succinyl L glutamate => L Glutamate + Succinate in the cytosol. Succinylglutamate desuccinylase (EC 3.5.1.96), encoded by astE.
- 1 Pyrroline 5 carboxylate + 2 H + Nicotinamide adenine dinucleotide phosphate reduced => Nicotinamide adenine dinucleotide phosphate + L Proline in the cytosol. pyrroline 5 carboxylate reductase (EC 1.5.1.2), encoded by proC.
- Flavin adenine dinucleotide oxidized + L Proline => 1 Pyrroline 5 carboxylate + Flavin adenine dinucleotide reduced + H in the cytosol. Proline dehydrogenase (EC 1.5.-.-, 1.5.99.8), encoded by putA.
- H2O + Nicotinamide adenine dinucleotide + Succinic semialdehyde => 2 H + Nicotinamide adenine dinucleotide reduced + Succinate in the cytosol. succinate semialdehyde dehydrogenase NAD (EC 1.2.1.16, 1.2.1.24), no gene assigned.
- H2O + Nicotinamide adenine dinucleotide phosphate + Succinic semialdehyde => 2 H + Nicotinamide adenine dinucleotide phosphate reduced + Succinate in the cytosol. succinate semialdehyde dehydrogenase NADP (EC 1.2.1.16, 1.2.1.79), encoded by gabD.
- S Adenosylmethioninamine + Putrescine => 5 Methylthioadenosine + H + Spermidine in the cytosol. spermidine synthase (EC 2.5.1.16), encoded by speE.
- 5 Methylthioadenosine + H2O => 5 Methylthio D ribose + Adenine in the cytosol. methylthioadenosine nucleosidase (EC 3.2.2.16, 3.2.2.9), encoded by mtn.
- 5 Methylthio D ribose + ATP => 5 Methylthio 5 deoxy D ribose 1 phosphate + ADP + H in the cytosol. 5 methylthioribose kinase (EC 2.7.1.100), no gene assigned.
- 5 Methylthio 5 deoxy D ribose 1 phosphate <=> 5 Methylthio 5 deoxy D ribulose 1 phosphate in the cytosol. 5 methylthioribose 1 phosphate isomerase (EC 5.3.1.23), no gene assigned.
- 5 Methylthio 5 deoxy D ribulose 1 phosphate => 2 3 diketo 5 methylthio 1 phosphopentane + H2O in the cytosol. 5 Methylthio 5 deoxy D ribulose 1 phosphate dehydratase (EC 4.2.1.109), no gene assigned.
- 2 3 diketo 5 methylthio 1 phosphopentane + H2O + O2 => 2 keto 4 methylthiobutyrate + Formate + 2 H + Phosphate in the cytosol. 2 3 diketo 5 methylthio 1 phosphopentane degradation reaction, no gene assigned.
- 2 3 diketo 5 methylthio 1 phosphopentane + 3 H2O + 2 Nicotinamide adenine dinucleotide => 2 keto 4 methylthiobutyrate + Formate + 4 H + 2 Nicotinamide adenine dinucleotide reduced + Phosphate in the cytosol. 2 3 diketo 5 methylthio 1 phosphopentane degradation reaction, no gene assigned.
- ATP + Reduced glutathione + Spermidine => ADP + Glutathionylspermidine + H + Phosphate in the cytosol. Glutathionylspermidine synthetase (EC 6.3.1.8, 6.3.1.9), encoded by gss.
- Glutathionylspermidine + H2O => Reduced glutathione + Spermidine in the cytosol. Glutathionylspermidine amidase (EC 3.5.1.-, 3.5.1.78), encoded by gss.
- Acetyl CoA + Spermidine => N1 Acetylspermidine + Coenzyme A + H in the cytosol. Spermidine acetyltransferase (EC 2.3.1.57), encoded by speG.
- Acetyl CoA + Spermidine => Coenzyme A + H + N8 Acetylspermidine in the cytosol. Spermidine acetyltransferase N8 (EC 2.3.1.57, 2.6.1.29), encoded by speG.
- L Arginine + Succinyl CoA => Coenzyme A + H + N2 Succinyl L arginine in the cytosol. Arginine succinyltransferase (EC 2.3.1.109), encoded by astA.
- 2 H2O + 2 H + N2 Succinyl L arginine => CO2 + 2 Ammonium + N2 Succinyl L ornithine in the cytosol. Succinylarginine dihydrolase (EC 3.5.3.23), encoded by astB.
- H + Ornithine => CO2 + Putrescine in the cytosol. Ornithine Decarboxylase (EC 4.1.1.17), encoded by speC or speF.
- S Adenosyl L methionine + H => S Adenosylmethioninamine + CO2 in the cytosol. adenosylmethionine decarboxylase (EC 4.1.1.50), encoded by speD.
- H2O + L Prolinylglycine => Glycine + L Proline in the cytosol. aminopeptidase pro gly, encoded by pepB or pepA or pepD or pepN.
- L Arginine + H => Agmatine + CO2 in the periplasm. arginine decarboxylase (EC 4.1.1.19), encoded by speA.
- 2 ATP + L Glutamine + H2O + Bicarbonate => 2 ADP + Carbamoyl phosphate + L Glutamate + 2 H + Phosphate in the cytosol. carbamoyl phosphate synthase glutamine hydrolysing (EC 6.3.5.5), encoded by carA and carB.

Genes: gabT, puuE, patD, argB, argA, argE, argD, astC, speD, speB, argC, pepB, pepA, pepD, pepN, adiA, speA, argH, argG, astA, carA, carB, proA, proB, gss, mtn, argI, argF, speC, speF, putA, proC, patA, astB, astE, astD, speG, speE, gabD